One subsystem of KBase model GCF_000012405.1, a genome-scale metabolic model of Thermobifida fusca YX: 8 reactions and 6 genes.
The model file names no subsystems; reactions are grouped by the subsystem or pathway that their identifiers have in BiGG, VMH, KEGG or MetaCyc, so a group may be only a fragment of its pathway.

1. acetyl-CoA:3-methyl-2-oxobutanoate C-acetyltransferase (thioester-hydrolysing, carboxymethyl-forming), EC 2.3.3.13, 4.1.3.12
   H2O + Acetyl-CoA + 3-Methyl-2-oxobutanoate => CoA + H+ + 2-Isopropylmalate  (cytosol)
   Genes: leuA
   KEGG R01213

2. 2-Isopropylmalate hydro-lyase, EC 4.2.1.33
   2-Isopropylmalate <=> H2O + 2-Isopropylmaleate  (cytosol)
   Genes: leuD or leuC or (leuC and leuD)
   KEGG R03968

3. 3-Isopropylmalate hydro-lyase, EC 4.2.1.33
   3-Isopropylmalate <=> H2O + 2-Isopropylmaleate  (cytosol)
   Genes: leuD or leuC or (leuC and leuD)
   KEGG R04001

4. (S)-2-Aceto-2-hydroxybutanoate:NADP+ oxidoreductase (isomerizing), EC 1.1.1.86, 5.4.99.3
   2-Aceto-2-hydroxybutanoate <=> (R)-3-Hydroxy-3-methyl-2-oxopentanoate  (cytosol)
   Genes: ilvC
   KEGG R05069

5. (R)-2,3-Dihydroxy-3-methylpentanoate:NADP+ oxidoreductase (isomerizing), EC 1.1.1.86
   NADP + 2,3-Dihydroxy-3-methylvalerate <=> NADPH + H+ + (R)-3-Hydroxy-3-methyl-2-oxopentanoate  (cytosol)
   Genes: ilvC
   KEGG R05068

6. 3-Isopropylmalate:NAD+ oxidoreductase, EC 1.1.1.85
   NAD + 3-Isopropylmalate <=> NADH + H+ + 2-isopropyl-3-oxosuccinate  (cytosol)
   Genes: TFU_RS03070
   KEGG R04426

7. (R)-2,3-Dihydroxy-3-methylpentanoate hydro-lyase, EC 4.2.1.9
   2,3-Dihydroxy-3-methylvalerate => H2O + 3MOP  (cytosol)
   Genes: ilvD
   KEGG R05070

8. (R)-2,3-Dihydroxy-3-methylbutanoate:NADP+ oxidoreductase (isomerizing), EC 1.1.1.86
   NADP + 2,3-Dihydroxy-isovalerate <=> NADPH + H+ + 2-Oxo-3-hydroxyisovalerate  (cytosol)
   Genes: ilvC
   KEGG R04440

Genes: leuA, ilvC, leuD, leuC, TFU_RS03070, ilvD

Subsystem: Valine, leucine and isoleucine biosynthesis